# Cardiolipin Biosynthesis CL(20:3(11Z,14Z,17Z)/20:2(11Z,14Z)/16:0/16:0) (SMP0246815)

Organism: Homo sapiens
Category: Metabolite Pathway / Metabolic

## Description
Cardiolipin (CL) is an important component of the inner mitochondrial membrane where it constitutes about 20% of the total lipid composition. It is essential for the optimal function of numerous enzymes that are involved in mitochondrial energy metabolism (Wikipedia). Cardiolipin biosynthesis occurs mainly in the mitochondria, but there also exists an alternative synthesis route for CDP-diacylglycerol that takes place in the endoplasmic reticulum. This second route may supplement this pathway. All membrane-localized enzymes are coloured dark green in the image. First, dihydroxyacetone phosphate (or glycerone phosphate) from glycolysis is used by the cytosolic enzyme glycerol-3-phosphate dehydrogenase [NAD(+)] to synthesize sn-glycerol 3-phosphate. Second, the mitochondrial outer membrane enzyme glycerol-3-phosphate acyltransferase esterifies an acyl-group to the sn-1 position of sn-glycerol 3-phosphate to form 1-acyl-sn-glycerol 3-phosphate (lysophosphatidic acid or LPA). Third, the enzyme 1-acyl-sn-glycerol-3-phosphate acyltransferase converts LPA into phosphatidic acid (PA or 1,2-diacyl-sn-glycerol 3-phosphate) by esterifying an acyl-group to the sn-2 position of the glycerol backbone. PA is then transferred to the inner mitochondrial membrane to continue cardiolipin synthesis. Fourth, magnesium-dependent phosphatidate cytidylyltransferase catalyzes the conversion of PA into CDP-diacylglycerol. Fifth, CDP-diacylglycerol--glycerol-3-phosphate 3-phosphatidyltransferase synthesizes phosphatidylglycerophosphate (PGP). Sixth, phosphatidylglycerophosphatase and protein-tyrosine phosphatase dephosphorylates PGP to form phosphatidylglycerol (PG). Last, cardiolipin synthase catalyzes the synthesis of cardiolipin by transferring a phosphatidyl group from a second CDP-diacylglycerol to PG. It requires a divalent metal cation cofactor.

## Reactions among these elements
1. Dihydroxyacetone phosphate + NADH => Glycerol 3-phosphate + NAD; catalysed by Glycerol-3-phosphate dehydrogenase [NAD(+)], cytoplasmic (GPD1)

## Proteins
Glycerol-3-phosphate dehydrogenase [NAD(+)], cytoplasmic (GPD1, P21695); 1-Acyl-sn-glycerol-3-phosphate acyltransferase epsilon (AGPAT5, Q9NUQ2); Phosphatidate cytidylyltransferase 2 (CDS2, O95674); CDP-diacylglycerol--glycerol-3-phosphate 3-phosphatidyltransferase, mitochondrial (PGS1, Q32NB8); Phosphatidylglycerophosphatase and protein-tyrosine phosphatase 1 (PTPMT1, Q8WUK0); Cardiolipin synthase (CRLS1, Q9UJA2); Glycerol-3-phosphate acyltransferase

## Genes in the diagram
GPAM

## Metabolites
CDP-DG(16:0/16:0); Coenzyme A; Cytidine monophosphate; Cytidine triphosphate; Dihydroxyacetone phosphate; Eicosadienoyl-CoA; Eicosatrienoyl-CoA; Glycerol 3-phosphate; Hydrogen Ion; NAD; NADH; PG(16:0/16:0); Phosphate; Pyrophosphate; Water

## References
PMID 16678169, PMID 21173190, PMID 22409430, PMID 16460752, PMID 24549054, PMID 7772607, PMID 14702039, PMID 17974005